model_lplantarum_diamond (BioSystemsUM/merlinv4_paper): Peptidoglycan biosynthesis
Organism: Lactiplantibacillus plantarum WCFS1
15 reactions and 12 genes.

- 2 D-Alanine + ATP ⇌ D-Alanyl-D-alanine + ADP + Orthophosphate in the inside. ATP + 2 D-Alanine <=> ADP + Orthophosphate + D-Alanyl-D-alanine (EC 6.3.2.4), encoded by lp_2345.
- D-Alanyl-D-alanine + ATP + UDP-N-acetylmuramoyl-L-alanyl-gamma-D-glutamyl-meso-2,6-diaminopimelate ⇌ UDP-N-acetylmuramoyl-L-alanyl-D-glutamyl-6-carboxy-L-lysyl-D-alanyl-D-alanine + ADP + Orthophosphate in the inside. ATP + UDP-N-acetylmuramoyl-L-alanyl-gamma-D-glutamyl-meso-2,6-diaminopimelate + D-Alanyl-D-alanine <=> ADP + Orthophosphate + UDP-N-acetylmuramoyl-L-alanyl-D-glutamyl-6-carboxy-L-lysyl-D-alanyl-D-alanine (EC 6.3.2.10), encoded by lp_0518.
- UDP-N-acetylmuramoyl-L-alanyl-D-glutamyl-6-carboxy-L-lysyl-D-alanyl-D-alanine + di-trans,poly-cis-Undecaprenyl phosphate ⇌ Undecaprenyl-diphospho-N-acetylmuramoyl-L-alanyl-D-glutamyl-meso-2,6-diaminopimeloyl-D-alanyl-D-alanine + UMP in the inside. UDP-N-acetylmuramoyl-L-alanyl-D-glutamyl-6-carboxy-L-lysyl-D-alanyl-D-alanine + di-trans,poly-cis-Undecaprenyl phosphate <=> UMP + Undecaprenyl-diphospho-N-acetylmuramoyl-L-alanyl-D-glutamyl-meso-2,6-diaminopimeloyl-D-alanyl-D-alanine (EC 2.7.8.13), encoded by lp_2199.
- di-trans,poly-cis-Undecaprenyl phosphate + UDPMurNAc(oyl-L-Ala-D-gamma-Glu-L-Lys-D-Ala-D-Ala) ⇌ MurAc(oyl-L-Ala-D-gamma-Glu-L-Lys-D-Ala-D-Ala)-diphospho-undecaprenol + UMP in the inside. UDPMurNAc(oyl-L-Ala-D-gamma-Glu-L-Lys-D-Ala-D-Ala) + di-trans,poly-cis-Undecaprenyl phosphate <=> UMP + MurAc(oyl-L-Ala-D-gamma-Glu-L-Lys-D-Ala-D-Ala)-diphospho-undecaprenol (EC 2.7.8.13), encoded by lp_2199.
- MurAc(oyl-L-Ala-D-gamma-Glu-L-Lys-D-Ala-D-Ala)-diphospho-undecaprenol + UDP-N-acetyl-alpha-D-glucosamine ⇌ Undecaprenyl-diphospho-N-acetylmuramoyl-(N-acetylglucosamine)-L-alanyl-gamma-D-glutamyl-L-lysyl-D-alanyl-D-alanine + UDP in the inside. MurAc(oyl-L-Ala-D-gamma-Glu-L-Lys-D-Ala-D-Ala)-diphospho-undecaprenol + UDP-N-acetyl-alpha-D-glucosamine <=> Undecaprenyl-diphospho-N-acetylmuramoyl-(N-acetylglucosamine)-L-alanyl-gamma-D-glutamyl-L-lysyl-D-alanyl-D-alanine + UDP (EC 2.4.1.227), encoded by lp_2196.
- Ammonia + Undecaprenyl-diphospho-N-acetylmuramoyl-(N-acetylglucosamine)-L-alanyl-gamma-D-glutamyl-L-lysyl-D-alanyl-D-alanine + ATP ⇌ Undecaprenyl-diphospho-N-acetylmuramoyl-(N-acetylglucosamine)-L-alanyl-D-isoglutaminyl-L-lysyl-D-alanyl-D-alanine + ADP + Orthophosphate in the inside. ATP + Undecaprenyl-diphospho-N-acetylmuramoyl-(N-acetylglucosamine)-L-alanyl-gamma-D-glutamyl-L-lysyl-D-alanyl-D-alanine + Ammonia <=> ADP + Orthophosphate + Undecaprenyl-diphospho-N-acetylmuramoyl-(N-acetylglucosamine)-L-alanyl-D-isoglutaminyl-L-lysyl-D-alanyl-D-alanine (EC 6.3.5.13), encoded by lp_2380.
- UDP-N-acetyl-alpha-D-glucosamine + Undecaprenyl-diphospho-N-acetylmuramoyl-L-alanyl-D-glutamyl-meso-2,6-diaminopimeloyl-D-alanyl-D-alanine ⇌ UDP + Undecaprenyl-diphospho-N-acetylmuramoyl-(N-acetylglucosamine)-L-alanyl-D-glutamyl-meso-2,6-diaminopimeloyl-D-alanyl-D-alanine in the inside. Undecaprenyl-diphospho-N-acetylmuramoyl-L-alanyl-D-glutamyl-meso-2,6-diaminopimeloyl-D-alanyl-D-alanine + UDP-N-acetyl-alpha-D-glucosamine <=> Undecaprenyl-diphospho-N-acetylmuramoyl-(N-acetylglucosamine)-L-alanyl-D-glutamyl-meso-2,6-diaminopimeloyl-D-alanyl-D-alanine + UDP (EC 2.4.1.227), encoded by lp_2196.
- D-Alanyl-D-alanine + ATP + UDP-N-acetylmuramoyl-L-alanyl-gamma-D-glutamyl-L-lysine ⇌ ADP + Orthophosphate + UDPMurNAc(oyl-L-Ala-D-gamma-Glu-L-Lys-D-Ala-D-Ala) in the inside. ATP + UDP-N-acetylmuramoyl-L-alanyl-gamma-D-glutamyl-L-lysine + D-Alanyl-D-alanine <=> ADP + Orthophosphate + UDPMurNAc(oyl-L-Ala-D-gamma-Glu-L-Lys-D-Ala-D-Ala) (EC 6.3.2.10), encoded by lp_0518.
- Phosphoenolpyruvate + UDP-N-acetyl-alpha-D-glucosamine ⇌ UDP-N-acetyl-3-(1-carboxyvinyl)-D-glucosamine + Orthophosphate in the inside. Phosphoenolpyruvate + UDP-N-acetyl-alpha-D-glucosamine <=> UDP-N-acetyl-3-(1-carboxyvinyl)-D-glucosamine + Orthophosphate (EC 2.5.1.7), encoded by lp_2361 or lp_0510.
- NAD+ + UDP-N-acetylmuramate ⇌ H+ + NADH + UDP-N-acetyl-3-(1-carboxyvinyl)-D-glucosamine in the inside. UDP-N-acetylmuramate + NAD+ <=> UDP-N-acetyl-3-(1-carboxyvinyl)-D-glucosamine + NADH + H+ (EC 1.3.1.98), encoded by lp_0814.
- NADP+ + UDP-N-acetylmuramate ⇌ H+ + NADPH + UDP-N-acetyl-3-(1-carboxyvinyl)-D-glucosamine in the inside. UDP-N-acetylmuramate + NADP+ <=> UDP-N-acetyl-3-(1-carboxyvinyl)-D-glucosamine + NADPH + H+ (EC 1.3.1.98), encoded by lp_0814.
- H2O + di-trans,poly-cis-Undecaprenyl diphosphate ⇌ di-trans,poly-cis-Undecaprenyl phosphate + Orthophosphate in the inside. di-trans,poly-cis-Undecaprenyl diphosphate + H2O <=> di-trans,poly-cis-Undecaprenyl phosphate + Orthophosphate (EC 3.6.1.27), encoded by lp_3407.
- ATP + L-Alanine + UDP-N-acetylmuramate ⇌ UDP-N-acetylmuramoyl-L-alanine + ADP + Orthophosphate in the inside. ATP + UDP-N-acetylmuramate + L-Alanine <=> ADP + Orthophosphate + UDP-N-acetylmuramoyl-L-alanine (EC 6.3.2.8), encoded by lp_1462.
- UDP-N-acetylmuramoyl-L-alanine + ATP + D-Glutamate ⇌ ADP + UDP-N-acetylmuramoyl-L-alanyl-D-glutamate + Orthophosphate in the inside. ATP + UDP-N-acetylmuramoyl-L-alanine + D-Glutamate <=> ADP + Orthophosphate + UDP-N-acetylmuramoyl-L-alanyl-D-glutamate (EC 6.3.2.9), encoded by lp_2197.
- meso-2,6-Diaminoheptanedioate + ATP + UDP-N-acetylmuramoyl-L-alanyl-D-glutamate ⇌ ADP + UDP-N-acetylmuramoyl-L-alanyl-gamma-D-glutamyl-meso-2,6-diaminopimelate + Orthophosphate in the inside. ATP + UDP-N-acetylmuramoyl-L-alanyl-D-glutamate + meso-2,6-Diaminoheptanedioate <=> ADP + Orthophosphate + UDP-N-acetylmuramoyl-L-alanyl-gamma-D-glutamyl-meso-2,6-diaminopimelate (EC 6.3.2.13), encoded by lp_0977.